One subsystem of 1630135.4 (emmamglass/ProbioticsAndWomensHealth), a genome-scale metabolic model of Dermabacter vaginalis: 5 reactions and 7 genes.
The model file names no subsystems; reactions are grouped by the subsystem or pathway that their identifiers have in BiGG, VMH, KEGG or MetaCyc, so a group may be only a fragment of its pathway.
The model names genes by KEGG entries, such as dva:DAD186_17920. These are probably homologs, not this organism's own genes.

1. R06099, EC 3.2.1.23
   LacCer + H2O ⇌ alpha-D-Galactose + Glucocerebroside  (cytosol)
   Genes: dva:DAD186_17920 or hyz:AXW84_20265

2. Digalactosylceramide galactohydrolase, EC 3.2.1.22
   Digalactosylceramide + H2O ⇌ beta D-Galactose + Cerebroside  (cytosol)
   Genes: dva:DAD186_02750

3. Acylneuraminyl hydrolase, EC 3.2.1.18
   Cerebroside + 5-acetamido-3,5-dideoxy-D-glycero-beta-D-galacto-non-2-ulopyranosonate ⇌ GM4 + H2O  (cytosol)
   Genes: dva:DAD186_19940 or dva:DAD186_19890

4. Sulfatide sulfohydrolase, EC 3.1.6.1, 3.1.6.8
   Sulfatide + H2O ⇌ Sulfate + H+ + Cerebroside  (cytosol)
   Genes: vir:X953_15095

5. N-Acylsphingosine amidohydrolase, EC 3.5.1.23
   Ceramide + H2O ⇌ Sphingoid + Fatty acid  (cytosol)
   Genes: nfr:ERS450000_03561

Subsystem: Sphingolipid metabolism